One subsystem of EMBL GEMs Conexibacter woesei Iso977N, a genome-scale metabolic model of Conexibacter woesei Iso977N: 15 reactions and 7 genes.
The model file names no subsystems; reactions are grouped by the subsystem or pathway that their identifiers have in BiGG, VMH, KEGG or MetaCyc, so a group may be only a fragment of its pathway.

- NAD+ + 3-Hydroxypimelyl-CoA <-> H+ + NADH + 3-Oxopimeloyl-CoA in the cytosol. 3-hydroxypimeloyl-CoA dehydrogenase (EC 1.1.1.35), encoded by WP_027005826.1.
- CoA + 3-Oxopimeloyl-CoA <-> Acetyl-CoA + 5 H+ + Glutaryl-CoA in the cytosol. Oxopimelylcoa:glutarylcoa acyltransferase (EC 2.3.1.16), encoded by WP_027008072.1.
- FADH2 + E-Phenylitaconyl-CoA -> FAD + Benzylsuccinyl-CoA in the cytosol. Benzylsuccinyl-CoA dehydrogenase, encoded by WP_027008013.1.
- Succinyl-CoA + Benzylsuccinate <-> Succinate + Benzylsuccinyl-CoA in the cytosol. Benzylsuccinate CoA-transferase (EC 2.8.3.15), no gene assigned.
- 4 H+ + Succinyl-CoA + Benzoate <-> Succinate + Benzoyl-CoA in the cytosol. Succinyl:benzoate CoA transferase, encoded by WP_081691225.1.
- 6 H+ [periplasm] + Benzoyl-CoA [cytosol] + Ferredoxin (reduced form 4:2) [cytosol] <-> 4 H+ [cytosol] + Cyclohexa-1,5-dienecarbonyl-CoA [cytosol] + Ferredoxin (oxidized form 4:2) [cytosol]. BenzoylCoA reductase (Ech associated, periplasm) 6 protons, no gene assigned.
- H2O + Cyclohexa-1,5-dienecarbonyl-CoA <-> 6-Hydroxycyclohex-1-ene-1-carboxyl-CoA in the cytosol. Cyclohexa-1,5-dienecarbonyl-CoA hydro-lyase (EC 4.2.1.100), encoded by WP_027008168.1.
- NAD+ + 6-Hydroxycyclohex-1-ene-1-carboxyl-CoA <-> 5 H+ + NADH + 6-oxocyclohex-1-ene-1-carboxyl-CoA in the cytosol. 6-hydroxycyclohex-1-ene-1-carbonyl CoA dehydrogenase (EC 1.1.1.368), no gene assigned.
- 4-Hydroxybenzoate + Succinyl-CoA <-> Succinate + 4 hydroxybenoyl CoA in the cytosol. Succinyl:4-hydroxybenzoate CoA transferase, encoded by WP_081691225.1.
- Fumarate + Toluene <-> Benzylsuccinate in the cytosol. Benzylsuccinate synthase (EC 4.1.99.11), no gene assigned.
- 3-Hydroxypimelyl-CoA -> 4 H+ + 2 H2O + 6-oxocyclohex-1-ene-1-carboxyl-CoA in the cytosol. 6-oxo-cyclohex-1-ene-carbonyl-CoA hydrolase (EC 3.7.1.21), no gene assigned.
- H2O + E-Phenylitaconyl-CoA <-> (Hydroxymethylphenyl)succinyl-CoA in the cytosol. Phenylitaconyl-CoA hydratase (EC 4.2.1.-), encoded by WP_051223554.1.
- NAD+ + (Hydroxymethylphenyl)succinyl-CoA <-> H+ + NADH + O-Succinylbenzoyl-CoA in the cytosol. 2-[hydroxy(phenyl)methyl]-succinyl-CoA dehydrogenase, no gene assigned.
- H2O + NAD+ + 4-Hydroxybenzaldehyde -> 4-Hydroxybenzoate + 2 H+ + NADH in the cytosol. VNDH 2 (EC 1.2.1.64), encoded by WP_027008454.1.
- 4-Hydroxybenzoate + ATP + CoA -> AMP + Diphosphate + 4 hydroxybenoyl CoA in the cytosol. 4-hydroxybenzoate--coenzyme A ligase (EC 6.2.1.27), no gene assigned.

Genes: WP_027005826.1, WP_027008013.1, WP_027008168.1, WP_027008072.1, WP_051223554.1, WP_081691225.1, WP_027008454.1

Subsystem: Aromatic Compound degradation